One subsystem of AGORA2 Salmonella enterica subsp enterica serovar Newport str CVM 19443, a genome-scale metabolic model of Salmonella enterica subsp enterica serovar Newport str CVM 19443, version 2.01: 8 reactions and 11 genes.

1. Carnityl-CoA dehydratse, EC 4.2.1.149
   L-Carnitinyl-CoA <-> crotonobetainyl-CoA + H2O  (cytosol)
   Genes: WP_000004381.1 or SEEN443_RS28205

2. 2,3-dihydroxybenzoate adenylate synthase, EC 2.7.7.58
   2,3-Dihydroxybenzoate + ATP + H+ -> (2,3-Dihydroxybenzoyl)adenylate + Diphosphate  (cytosol)
   Genes: SEEN443_RS30890

3. Malonate decarboxylase, EC 4.1.1.89
   Malonate + H+ -> Acetate + CO2  (cytosol)
   Genes: unknown genes and WP_000679050.1 and unknown genes

4. Protein arginine iminohydrolase
   L-Arginyl-Protein + H2O + H+ <-> Ammonium + Protein L-citrulline  (cytosol)
   Genes: SEEN443_RS31260

5. NADPH protein-disulfide oxidoreductase
   NADP+ + Protein dithiol <-> H+ + NADPH + Protein disulfide  (cytosol)
   Genes: SEEN443_RS45325

6. Tricarballylate oxidase
   Ubiquinone-8 + Tricarballylate -> cis-Aconitate + Ubiquinol-8  (cytosol)
   Genes: SEEN443_RS30410 and SEEN443_RS30415

7. triphosphoribosyl-dephospho-CoA synthase
   ATP + Dephospho-CoA + H+ <-> Adenine + 2-(5-triphosphoribosyl)-3-dephospho-CoA  (cytosol)
   Genes: WP_000706208.1 or SEEN443_RS42465

8. Peptide-methionine thioredoxin-disulfide S-oxidoreductase
   H2O + Peptide-L-methionine + Oxidized thioredoxin <-> Peptide-L-methionine (R)-S-oxide + Reduced thioredoxin  (cytosol)
   Genes: SEEN443_RS41520

Genes: WP_000004381.1, SEEN443_RS28205, SEEN443_RS30890, WP_000679050.1, SEEN443_RS31260, SEEN443_RS45325, SEEN443_RS30410, SEEN443_RS30415, WP_000706208.1, SEEN443_RS42465, SEEN443_RS41520

Subsystem: Others